# Pyruvate metabolism - Staphylococcus aureus subsp. aureus MW2 (CA-MRSA)
KEGG pathway sam00620
Organism: Staphylococcus aureus subsp. aureus MW2 (CA-MRSA) (Prokaryotes > Bacteria > Bacilli > Staphylococcus)
Projected from a reference pathway through KEGG orthologs, so not all of it need apply to this organism.
Class: Metabolism > Carbohydrate metabolism

## Pyruvate oxidation, pyruvate => acetyl-CoA (module M00307, complete in this genome)
Step 1: Pyruvate + Thiamin diphosphate => 2-(alpha-Hydroxyethyl)thiamine diphosphate. Pyruvate + Thiamin diphosphate <=> 2-(alpha-Hydroxyethyl)thiamine diphosphate + CO2 (R00014, EC 1.2.4.1). Catalysed by pyruvate dehydrogenase E1 component subunit alpha: MW0976; pyruvate dehydrogenase E1 component subunit beta: phdB (MW0977).
Step 2: 2-(alpha-Hydroxyethyl)thiamine diphosphate + Enzyme N6-(lipoyl)lysine <=> [Dihydrolipoyllysine-residue acetyltransferase] S-acetyldihydrolipoyllysine + Thiamin diphosphate (R03270, EC 1.2.4.1). Catalysed by pyruvate dehydrogenase E1 component subunit alpha: MW0976; pyruvate dehydrogenase E1 component subunit beta: phdB.
Step 3: [Dihydrolipoyllysine-residue acetyltransferase] S-acetyldihydrolipoyllysine <=> Acetyl-CoA + Enzyme N6-(dihydrolipoyl)lysine. Acetyl-CoA + Enzyme N6-(dihydrolipoyl)lysine <=> CoA + [Dihydrolipoyllysine-residue acetyltransferase] S-acetyldihydrolipoyllysine (R02569, EC 2.3.1.12). Catalysed by pyruvate dehydrogenase E2 component (dihydrolipoyllysine-residue acetyltransferase): pdhC (MW0978).
- Alternative to steps 1-3: Pyruvate => Acetyl-CoA. Pyruvate + CoA + NAD+ <=> Acetyl-CoA + CO2 + NADH + H+ (R00209, EC 1.2.1.104). Catalysed by pyruvate dehydrogenase E1 component subunit alpha: MW0976; pyruvate dehydrogenase E1 component subunit beta: phdB; dihydrolipoyl dehydrogenase: pdhD (MW0979), MW1471; pyruvate dehydrogenase E2 component (dihydrolipoyllysine-residue acetyltransferase): pdhC. Alternatively: 2 Reduced ferredoxin + Acetyl-CoA + CO2 + 2 H+ <=> 2 Oxidized ferredoxin + Pyruvate + CoA (R01196, EC 1.2.7.11). Catalysed by 2-oxoglutarate/2-oxoacid ferredoxin oxidoreductase subunit alpha: ORFID:MW1172 (MW1172); 2-oxoglutarate/2-oxoacid ferredoxin oxidoreductase subunit beta: ORFID:MW1173 (MW1173).
Step 4: Enzyme N6-(dihydrolipoyl)lysine <=> Enzyme N6-(lipoyl)lysine. Enzyme N6-(dihydrolipoyl)lysine + NAD+ <=> Enzyme N6-(lipoyl)lysine + NADH + H+ (R07618, EC 1.8.1.4). Catalysed by dihydrolipoyl dehydrogenase: pdhD, MW1471.

## Phosphate acetyltransferase-acetate kinase pathway, acetyl-CoA => acetate (module M00579, complete in this genome)
Step 1: Acetyl-CoA <=> Acetyl phosphate. Acetyl-CoA + Orthophosphate <=> CoA + Acetyl phosphate (R00230, EC 2.3.1.8). Catalysed by phosphate acetyltransferase: pta (MW0543).
Step 2: Acetyl phosphate <=> Acetate. ATP + Acetate <=> ADP + Acetyl phosphate (R00315, EC 2.7.2.1). Catalysed by acetate kinase: ackA (MW1654).

## Further reactions
- Phosphoenolpyruvate => Pyruvate. ATP + Pyruvate <=> ADP + Phosphoenolpyruvate (R00200, EC 2.7.1.40). Catalysed by pyruvate kinase: pykA (MW1641).
- Pyruvate => Acetyl phosphate. Pyruvate + Orthophosphate + Oxygen <=> Acetyl phosphate + Hydrogen peroxide + CO2 (R00207, EC 1.2.3.3). Catalysed by pyruvate oxidase: ORFID:MW2460 (MW2460).
- Acetyl phosphate => Acetate. Acetyl phosphate + H2O <=> Acetate + Orthophosphate (R00317, EC 3.6.1.7). Catalysed by acylphosphatase: MW1292.
- Acetyl-CoA + Formate <=> Pyruvate. Acetyl-CoA + Formate <=> CoA + Pyruvate (R00212, EC 2.3.1.54). Catalysed by formate C-acetyltransferase: pflB (MW0201).
- Acetate <=> Acetyl adenylate. ATP + Acetate <=> Diphosphate + Acetyl adenylate (R00316, EC 6.2.1.1). Catalysed by acetyl-CoA synthetase: acsA (MW1676), MW2528.
- Acetyl adenylate <=> Acetyl-CoA. Acetyl adenylate + CoA <=> AMP + Acetyl-CoA (R00236, EC 6.2.1.1). Catalysed by acetyl-CoA synthetase: acsA, MW2528.
- Acetyl-CoA => Acetoacetyl-CoA. 2 Acetyl-CoA <=> CoA + Acetoacetyl-CoA (R00238, EC 2.3.1.9). Catalysed by acetyl-CoA C-acetyltransferase: ORFID:MW0330 (MW0330), vraB (MW0531).
- (S)-Malate <=> Pyruvate. (S)-Malate + NAD+ <=> Pyruvate + CO2 + NADH + H+ (R00214, EC 1.1.1.38). Catalysed by malate dehydrogenase (oxaloacetate-decarboxylating): ORFID:MW1645 (MW1645).
- Pyruvate => Oxaloacetate. ATP + Pyruvate + HCO3- <=> ADP + Orthophosphate + Oxaloacetate (R00344, EC 6.4.1.1). Catalysed by pyruvate carboxylase: pycA (MW0997).
- Acetyl-CoA => Malonyl-CoA. ATP + Acetyl-CoA + HCO3- <=> ADP + Orthophosphate + Malonyl-CoA (R00742, EC 6.4.1.2). Catalysed by acetyl-CoA carboxylase, biotin carboxylase subunit: accC (MW1479), ORFID:MW1556 (MW1556); acetyl-CoA carboxylase carboxyl transferase subunit alpha: accA (MW1643); acetyl-CoA carboxylase carboxyl transferase subunit beta: MW1644; acetyl-CoA carboxylase biotin carboxyl carrier protein: accB (MW1480), ORFID:MW1557 (MW1557).
- Acetyl-CoA <=> Acetate. Acetyl-CoA + Propanoate <=> Acetate + Propanoyl-CoA (R00928, EC 2.8.3.1). Catalysed by propionate CoA-transferase: MW0211.
- Acetyl-CoA => alpha-Isopropylmalate. alpha-Isopropylmalate + CoA <=> Acetyl-CoA + 3-Methyl-2-oxobutanoic acid + H2O (R01213, EC 2.3.3.13). Catalysed by 2-isopropylmalate synthase: ORFID:MW0859 (MW0859), leuA (MW1981).
- (R)-Lactate <=> Pyruvate. (R)-Lactate + NAD+ <=> Pyruvate + NADH + H+ (R00704, EC 1.1.1.28). Catalysed by D-lactate dehydrogenase: ddh (MW2444), ORFID:MW2480 (MW2480).
- Oxaloacetate <=> Phosphoenolpyruvate. ATP + Oxaloacetate <=> ADP + Phosphoenolpyruvate + CO2 (R00341, EC 4.1.1.49). Catalysed by phosphoenolpyruvate carboxykinase (ATP): pckA (MW1729).
- Phosphoenolpyruvate => Pyruvate. Nucleoside triphosphate + Pyruvate <=> NDP + Phosphoenolpyruvate (R02320, EC 2.7.1.40). Catalysed by pyruvate kinase: pykA.
- (S)-Malate <=> Fumarate. (S)-Malate <=> Fumarate + H2O (R01082, EC 4.2.1.2). Catalysed by fumarate hydratase, class II: citG (MW1792).
- (S)-Malate <=> Oxaloacetate. (S)-Malate + FAD <=> Oxaloacetate + FADH2 (R01257, EC 1.1.5.4). Catalysed by malate dehydrogenase (quinone): ORFID:MW2286 (MW2286), mqo2 (MW2526).
- (S)-Lactate <=> Pyruvate. (S)-Lactate + NAD+ <=> Pyruvate + NADH + H+ (R00703, EC 1.1.1.27). Catalysed by L-lactate dehydrogenase: lctE (MW0217), MW2521.
- Acetaldehyde <=> Acetyl-CoA. Acetaldehyde + CoA + NAD+ <=> Acetyl-CoA + NADH + H+ (R00228, EC 1.2.1.10). Catalysed by acetaldehyde dehydrogenase / alcohol dehydrogenase: adhE (MW0123).
- Acetaldehyde <=> Acetate. Acetaldehyde + NAD+ + H2O <=> Acetate + NADH + H+ (R00710, EC 1.2.1.3). Catalysed by aldehyde dehydrogenase (NAD+): aldA (MW0142), ORFID:MW2046 (MW2046).
- Ethanol <=> Acetaldehyde. Ethanol + NAD+ <=> Acetaldehyde + NADH + H+ (R00754, EC 1.1.1.1). Catalysed by acetaldehyde dehydrogenase / alcohol dehydrogenase: adhE; alcohol dehydrogenase, propanol-preferring: adh1 (MW0568).
- (R)-S-Lactoylglutathione => (R)-Lactate. (R)-S-Lactoylglutathione + H2O <=> Glutathione + (R)-Lactate (R01736, EC 3.1.2.6). Catalysed by hydroxyacylglutathione hydrolase: MW1497.
- Methylglyoxal => (R)-Lactate. (R)-Lactate <=> Methylglyoxal + H2O (R09796, EC 4.2.1.130). Catalysed by D-lactate dehydratase / protein deglycase: MW0506.
- (R)-S-Lactoylglutathione <=> Methylglyoxal. (R)-S-Lactoylglutathione <=> Glutathione + Methylglyoxal (R02530, EC 4.4.1.5). Catalysed by lactoylglutathione lyase: MW1463.

## Other genes on the map
- ORFID:MW0850 (MW0850): hypothetical protein, similar to 5-oxo-1,2,5-tricarboxilic-3-penten acid decarboxylase [K29029; EC 5.3.2.2]

## Modules complete in this genome
- Phosphate acetyltransferase-acetate kinase pathway, acetyl-CoA => acetate (M00579)
- Pyruvate oxidation, pyruvate => acetyl-CoA (M00307)
